One subsystem of Model Exported from COBRA Toolbox (hongzhonglu/yeast_GEM_multi_omics_analysis), a genome-scale metabolic model of Saccharomyces cerevisiae S288C: 12 reactions and 55 genes.

- ADP + 3 H+ + phosphate -> ATP + 2 H+ + H2O in the cytoplasm. ATP synthase, encoded by ATP8 and ATP6 and OLI1 and ATP1 and ATP3 and ATP16 and ATP5 and ATP17 and ATP2 and ATP7 and ATP14 and ATP18 and ATP4 and ATP15 and TIM11 and ATP20 and ATP19.
- diphosphate + H2O -> H+ + 2 phosphate in the cytoplasm. inorganic diphosphatase, encoded by IPP1.
- diphosphate + H2O -> H+ + 2 phosphate in the cytoplasm. inorganic diphosphatase, encoded by PPA2.
- H+ + NADH + ubiquinone-6 -> NAD + ubiquinol-6 in the cytoplasm. NADH dehydrogenase, cytosolic/mitochondrial, encoded by NDE2 or NDE1.
- H+ + NADH + ubiquinone-6 -> NAD + ubiquinol-6 in the cytoplasm. NADH:ubiquinone oxidoreductase, encoded by NDI1.
- H2O + polyphosphate <-> H+ + 2 phosphate in the cytoplasm. polyphosphate phosphohydrolase, v, encoded by PPX1 or PPN1. Volatile esters and polyphosphate curation (PR #337)
- H2O + polyphosphate <-> H+ + 2 phosphate in the cytoplasm. polyphosphate phosphohydrolase, m, encoded by PPX1 or PPN1. Volatile esters and polyphosphate curation (PR #337)
- H2O + polyphosphate <-> H+ + 2 phosphate in the cytoplasm. polyphosphate phosphohydrolase, n, encoded by PPX1 or PPN1. Volatile esters and polyphosphate curation (PR #337)
- 2 ferrocytochrome c + hydrogen peroxide -> 2 ferricytochrome c + 2 H2O in the cytoplasm. ferrocytochrome-c:hydrogen-peroxide oxidoreductase, encoded by (CYC7 and CCP1) or (CYC1 and CCP1). MetaNetX ID curated (PR #220)
- 2 ferricytochrome c + 1.266 H+ + ubiquinol-6 -> 2 ferrocytochrome c + 2.532 H+ + ubiquinone-6 in the cytoplasm. ubiquinol:ferricytochrome c reductase, encoded by (COB and COR1 and QCR7 and RIP1 and CYC7 and QCR6 and QCR9 and QCR10 and QCR8 and CYT1 and QCR2) or (COB and COR1 and QCR7 and RIP1 and QCR6 and QCR9 and QCR10 and QCR8 and CYC1 and CYT1 and QCR2).
- ferrocytochrome c + 1.266 H+ + 0.25 oxygen -> ferricytochrome c + 0.633 H+ + 0.5 H2O in the cytoplasm. ferrocytochrome-c:oxygen oxidoreductase, encoded by (COX1 and COX2 and COX3 and COX9 and CYC7 and COX4 and COX13 and COX6 and COX5B and COX12 and COX8 and COX7) or (COX1 and COX2 and COX3 and COX9 and CYC7 and COX4 and COX13 and COX6 and COX12 and COX8 and COX7 and COX5A) or (COX1 and COX2 and COX3 and COX9 and COX4 and COX13 and COX6 and COX5B and CYC1 and COX12 and COX8 and COX7) or (COX1 and COX2 and COX3 and COX9 and COX4 and COX13 and COX6 and CYC1 and COX12 and COX8 and COX7 and COX5A) or (COX1 and COX2 and COX3 and COX9 and COX23 and COX20 and COX18 and COX16 and COX11 and COX19). MetaNetX ID curated (PR #220)
- 2 ferricytochrome c + 2 thiosulfate <-> 2 ferrocytochrome c + tetrathionate in the cytoplasm. thiosulfate:ferricytochrome-c oxidoreductase, no gene assigned. added after the Biolog update (PR #149); R00029;tetrathionate_S Source | MetaNetX ID curated (PR #220) | KEGG ID curated (PR #220) | model.S(2597,3743) curated (PR #222) | model.S(2598,3743) curated (PR #222)

Genes: ATP8, ATP6, OLI1, ATP1, ATP3, ATP16, ATP5, ATP17, ATP2, ATP7, ATP14, ATP18, ATP4, ATP15, TIM11, ATP20, ATP19, CYC7, CCP1, CYC1, COX1, COX2, COX3, COX9, COX4, COX13, COX6, COX5B, COX12, COX8, COX7, COX5A, COX23, COX20, COX18, COX16, COX11, COX19, COB, COR1, QCR7, RIP1, QCR6, QCR9, QCR10, QCR8, CYT1, QCR2, IPP1, PPA2, NDE2, NDE1, NDI1, PPX1, PPN1

Subsystem: Oxidative phosphorylation